bin27.mdl (vicru93/Community-scale-metabolic-modelling-in-AD): Citrate cycle (TCA cycle)
Organism: an organism or community that the file does not name
6 reactions and 13 genes.
The model file names no subsystems; reactions are grouped by the subsystem or pathway that their identifiers have in BiGG, VMH, KEGG or MetaCyc, so a group may be only a fragment of its pathway.

1. Pyruvate:carbon-dioxide ligase (ADP-forming), EC 6.4.1.1
   ATP + Pyruvate + H2CO3 ⇌ ADP + Phosphate + Oxaloacetate + H+  (cytosol)
   Genes: bin27.fa_assembly.RAST.CDS.2526 and bin27.fa_assembly.RAST.CDS.1414 and bin27.fa_assembly.RAST.CDS.1414_mRNA and bin27.fa_assembly.RAST.CDS.2526_mRNA and bin27.fa_assembly.RAST.CDS.219 and bin27.fa_assembly.RAST.CDS.219_mRNA
   Rhea 20845, 20847; KEGG R00344; MetaNetX MNXR102391

2. Isocitrate:NADP+ oxidoreductase (decarboxylating), EC 1.1.1.42
   NADP + Isocitrate ⇌ NADPH + H+ + Oxalosuccinate  (cytosol)
   Genes: bin27.fa_assembly.RAST.CDS.1949_mRNA and bin27.fa_assembly.RAST.CDS.1949
   KEGG R01899; MetaNetX MNXR105340

3. oxalosuccinate carboxy-lyase (2-oxoglutarate-forming), EC 1.1.1.42, 4.1.1.-
   H+ + Oxalosuccinate → CO2 + 2-Oxoglutarate  (cytosol)
   Genes: bin27.fa_assembly.RAST.CDS.1949_mRNA and bin27.fa_assembly.RAST.CDS.1949
   Rhea 19384; KEGG R00268; MetaNetX MNXR105305

4. 2-oxoglutarate:ferredoxin oxidoreductase (decarboxylating), EC 1.2.7.3
   CoA + 2-Oxoglutarate + 2 Oxidizedferredoxin → CO2 + H+ + Succinyl-CoA + 2 Reducedferredoxin  (cytosol)
   Genes: bin27.fa_assembly.RAST.CDS.1885 and bin27.fa_assembly.RAST.CDS.1883 and bin27.fa_assembly.RAST.CDS.1884
   KEGG R01197; MetaNetX MNXR106859

5. isocitrate hydro-lyase (cis-aconitate-forming), EC 4.2.1.3
   Isocitrate ⇌ H2O + cis-Aconitate  (cytosol)
   Genes: bin27.fa_assembly.RAST.CDS.1948_mRNA and bin27.fa_assembly.RAST.CDS.1948
   Rhea 22147; KEGG R01900; MetaNetX MNXR95387

6. citrate hydro-lyase (cis-aconitate-forming), EC 4.2.1.3, 4.2.1.4
   Citrate ⇌ H2O + cis-Aconitate  (cytosol)
   Genes: bin27.fa_assembly.RAST.CDS.1948_mRNA and bin27.fa_assembly.RAST.CDS.1948
   Rhea 10231; KEGG R01325; MetaNetX MNXR95386